One subsystem of output_orthofinder_from_IAI1 (PaulineGHG/aucomana), a genome-scale metabolic model of an organism or community that the file does not name: 4 reactions and 4 genes.

1. phosphoglucomutase
   α-D-glucopyranose 1-phosphate <-> D-glucopyranose 6-phosphate  (cytosol)
   Genes: UTI89_C0693

2. trehalose-6-phosphate synthase
   ADP-α-D-glucose + D-glucopyranose 6-phosphate -> α,α-trehalose 6-phosphate + ADP + H+  (cytosol)
   Genes: UTI89_C2097

3. trehalose-6-phosphate phosphatase, biosynthetic
   α,α-trehalose 6-phosphate + H2O -> α,α-trehalose + phosphate  (cytosol)
   Genes: UTI89_C2098

4. 1,4-alpha-glucan branching enzyme
   a (1→4)-α-D-glucan -> a GlgE-glycogen  (cytosol)
   Genes: UTI89_C3941

Genes: UTI89_C0693, UTI89_C3941, UTI89_C2097, UTI89_C2098

Subsystem: glycogen biosynthesis III (from alpha-maltose 1-phosphate)